One subsystem of blankName (saracardoso/Metabolic_Models), a genome-scale metabolic model of Homo sapiens: 62 reactions and 71 genes.

- 2 H+ + O2 + testosterone => 19-hydroxytestosterone + H2O in the cytosol. MAR02029 (EC 1.14.14.1), encoded by CYP3A43 or CYP2D6 or CYP3A5 or CYP2C18 or CYP2E1 or CYP2J2 or CYP19A1 or CYP1B1 or CYP2C9 or CYP2C8 or CYP1A1 or CYP1A2 or CYP4B1 or CYP2U1 or CYP3A4 or CYP3A7 or CYP2C19 or CYP2S1 or CYP4F11 or CYP4Z1 or CYP4F12 or CYP4X1 or CYP4F8 or CYP2B6 or CYP2F1 or CYP2A13 or CYP2A7 or CYP2A6 or CYP3A7-CYP3A51P. Closed in the default model.
- 19-hydroxytestosterone + 2 H+ + O2 => 19-oxo-testosterone + 2 H2O in the cytosol. MAR02030 (EC 1.14.14.1), encoded by CYP3A43 or CYP2D6 or CYP3A5 or CYP2C18 or CYP2E1 or CYP2J2 or CYP19A1 or CYP1B1 or CYP2C9 or CYP2C8 or CYP1A1 or CYP1A2 or CYP4B1 or CYP2U1 or CYP3A4 or CYP3A7 or CYP2C19 or CYP2S1 or CYP4F11 or CYP4Z1 or CYP4F12 or CYP4X1 or CYP4F8 or CYP2B6 or CYP2F1 or CYP2A13 or CYP2A7 or CYP2A6 or CYP3A7-CYP3A51P. Closed in the default model.
- 19-oxo-testosterone + NADPH + O2 => estradiol-17beta + formate + H2O + NADP+ in the cytosol. MAR02031 (EC 1.14.14.1), encoded by CYP3A43 or CYP2D6 or CYP3A5 or CYP2C18 or CYP2E1 or CYP2J2 or CYP19A1 or CYP1B1 or CYP2C9 or CYP2C8 or CYP1A1 or CYP1A2 or CYP4B1 or CYP2U1 or CYP3A4 or CYP3A7 or CYP2C19 or CYP2S1 or CYP4F11 or CYP4Z1 or CYP4F12 or CYP4X1 or CYP4F8 or CYP2B6 or CYP2F1 or CYP2A13 or CYP2A7 or CYP2A6 or CYP3A7-CYP3A51P. Closed in the default model.
- estradiol-17beta + H+ + NADPH + O2 => 2-hydroxyestradiol-17beta + H2O + NADP+ in the cytosol. MAR02042 (EC 1.14.14.1), encoded by CYP3A43 or CYP2D6 or CYP3A5 or CYP2C18 or CYP2E1 or CYP2J2 or CYP19A1 or CYP1B1 or CYP2C9 or CYP2C8 or CYP1A1 or CYP1A2 or CYP4B1 or CYP2U1 or CYP3A4 or CYP3A7 or CYP2C19 or CYP2S1 or CYP4F11 or CYP4Z1 or CYP4F12 or CYP4X1 or CYP4F8 or CYP2B6 or CYP2F1 or CYP2A13 or CYP2A7 or CYP2A6. PMID 9380738.
- 2-hydroxy-3-methoxy-17beta-estradiol + H+ + SAH <=> 2-hydroxyestradiol-17beta + SAM in the cytosol. MAR02044 (EC 2.1.1.6), encoded by COMT or LRRC51 or TOMT. PMID 9380738, 11559542, 9380738, 11559542, 11559542, 9380738, 9380738, 11559542.
- 2-hydroxyestradiol-17beta + SAM <=> 2-methoxyestradiol-17beta + H+ + SAH in the cytosol. MAR02045 (EC 2.1.1.6), encoded by COMT or LRRC51 or TOMT. PMID 11559542.
- 17beta-estradiol-2,3-semiquinone + 2 H2O <=> 2-hydroxyestradiol-17beta + H+ + H2O2 in the cytosol. MAR02099 (EC 1.11.1.7, 1.11.1.8, 1.11.2.2), encoded by MPO or TPO or PRDX6 or EPX or LPO.
- estradiol-17beta + H+ + NADPH + O2 => 4-hydroxy-17beta-estradiol + H2O + NADP+ in the cytosol. MAR02046 (EC 1.14.13.67), encoded by CYP3A4. PMID 1449532, 9380738, 9380738, 1449532, 1449532, 9380738, 9380738, 1449532. Closed in the default model.
- 4-hydroxy-17beta-estradiol + SAM <=> 4-methoxy-17beta-estradiol + H+ + SAH in the cytosol. MAR02048 (EC 2.1.1.6), encoded by COMT or LRRC51 or TOMT. PMID 9380738, 11559542, 11559542, 11559542, 11559542, 9380738, 9380738, 9380738.
- 17beta-estradiol-3,4-semiquinone + 2 H2O <=> 4-hydroxy-17beta-estradiol + H2O2 in the cytosol. MAR02088 (EC 1.11.1.7, 1.11.1.8, 1.11.2.2), encoded by MPO or TPO or PRDX6 or EPX or LPO.
- 4-androstene-3,17-dione + 2 H+ + O2 => 19-hydroxyandrostenedione + H2O in the cytosol. MAR02032 (EC 1.14.14.1), encoded by CYP3A43 or CYP2D6 or CYP3A5 or CYP2C18 or CYP2E1 or CYP2J2 or CYP19A1 or CYP1B1 or CYP2C9 or CYP2C8 or CYP1A1 or CYP1A2 or CYP4B1 or CYP2U1 or CYP3A4 or CYP3A7 or CYP2C19 or CYP2S1 or CYP4F11 or CYP4Z1 or CYP4F12 or CYP4X1 or CYP4F8 or CYP2B6 or CYP2F1 or CYP2A13 or CYP2A7 or CYP2A6 or CYP3A7-CYP3A51P. Closed in the default model.
- 19-hydroxyandrostenedione + 2 H+ + O2 => 19-oxoandrostenedione + 2 H2O in the cytosol. MAR02033 (EC 1.14.14.1), encoded by CYP3A43 or CYP2D6 or CYP3A5 or CYP2C18 or CYP2E1 or CYP2J2 or CYP19A1 or CYP1B1 or CYP2C9 or CYP2C8 or CYP1A1 or CYP1A2 or CYP4B1 or CYP2U1 or CYP3A4 or CYP3A7 or CYP2C19 or CYP2S1 or CYP4F11 or CYP4Z1 or CYP4F12 or CYP4X1 or CYP4F8 or CYP2B6 or CYP2F1 or CYP2A13 or CYP2A7 or CYP2A6 or CYP3A7-CYP3A51P. Closed in the default model.
- 19-oxoandrostenedione + NADPH + O2 => estrone + formate + H2O + NADP+ in the cytosol. MAR02034 (EC 1.14.14.1), encoded by CYP3A43 or CYP2D6 or CYP3A5 or CYP2C18 or CYP2E1 or CYP2J2 or CYP19A1 or CYP1B1 or CYP2C9 or CYP2C8 or CYP1A1 or CYP1A2 or CYP4B1 or CYP2U1 or CYP3A4 or CYP3A7 or CYP2C19 or CYP2S1 or CYP4F11 or CYP4Z1 or CYP4F12 or CYP4X1 or CYP4F8 or CYP2B6 or CYP2F1 or CYP2A13 or CYP2A7 or CYP2A6 or CYP3A7-CYP3A51P. Closed in the default model.
- estrone + H+ + NADPH => estradiol-17beta + NADP+ in the cytosol. MAR02036 (EC 1.1.1.62), encoded by HSD17B6 or HSD17B2 or HSD17B1 or HSD17B7 or HSD17B12 or HSD17B11 or HSD17B8. PMID 19027824. Closed in the default model.
- estrone + PAPS => estrone 3-sulfate + H+ + PAP in the cytosol. MAR02037 (EC 2.8.2.4), encoded by SULT1E1 or SULT1A1 or SULT1A3.
- estrone 3-sulfate + H2O => estrone + H+ + sulfate in the cytosol. MAR02038 (EC 3.1.6.1, 3.1.6.2), encoded by ARSD or STS or ARSL.
- estrone + H+ + NADPH + O2 => 4-hydroxyestrone + H2O + NADP+ in the cytosol. MAR02049 (EC 1.14.13.67), encoded by CYP3A4. PMID 9380738, 1449532, 9380738, 9380738, 9380738, 1449532, 1449532, 1449532.
- 4-hydroxyestrone + SAM <=> 4-methoxyestrone + H+ + SAH in the cytosol. MAR02052 (EC 2.1.1.6), encoded by COMT or LRRC51 or TOMT. PMID 9380738, 11559542, 11559542, 11559542, 9380738, 11559542, 9380738, 9380738.
- 4-hydroxyestrone + H+ + H2O2 <=> estrone-3,4-semiquinone + 2 H2O in the cytosol. MAR02076 (EC 1.11.1.7, 1.11.1.8, 1.11.2.2), encoded by MPO or TPO or PRDX6 or EPX or LPO.
- estrone-3,4-semiquinone + O2 => estrone-3,4-quinone + H+ + O2- in the cytosol. MAR02079, no gene assigned. PMID 9380738, 9380738, 9380738.
- 4-hydroxyestrone-2-S-glutathione <=> estrone-3,4-quinone + GSH in the cytosol. MAR02083 (EC 2.5.1.18), encoded by MGST1 or GSTO2 or GSTP1 or MGST2 or GSTT2 or GSTZ1 or GSTT2B or GSTM1 or GSTM5 or GSTM3 or MGST3 or GSTO1 or HPGDS or GSTM4 or GSTA4 or GSTA3 or GSTA5 or GSTK1 or GSTM2 or GSTA1 or GSTA2. PMID 9380738, 12119004, 12119004, 12119004, 9380738, 12119004, 9380738, 9380738.
- 2-hydroxyestrone-1-S-glutathione <=> estrone-2,3-quinone + GSH in the cytosol. MAR02068 (EC 2.5.1.18), encoded by MGST1 or GSTO2 or GSTP1 or MGST2 or GSTT2 or GSTZ1 or GSTT2B or GSTM1 or GSTM5 or GSTM3 or MGST3 or GSTO1 or HPGDS or GSTM4 or GSTA4 or GSTA3 or GSTA5 or GSTK1 or GSTM2 or GSTA1 or GSTA2. PMID 9380738, 12119004, 12119004, 12119004, 12119004, 9380738, 9380738, 9380738.
- 2-hydroxyestrone-4-S-glutathione <=> estrone-2,3-quinone + GSH in the cytosol. MAR02072 (EC 2.5.1.18), encoded by MGST1 or GSTO2 or GSTP1 or MGST2 or GSTT2 or GSTZ1 or GSTT2B or GSTM1 or GSTM5 or GSTM3 or MGST3 or GSTO1 or HPGDS or GSTM4 or GSTA4 or GSTA3 or GSTA5 or GSTK1 or GSTM2 or GSTA1 or GSTA2. PMID 9380738.
- 17beta-estradiol-3,4-quinone + GSH <=> 4-hydroxy-17beta-estradiol-2-S-glutathione in the cytosol. MAR02095 (EC 2.5.1.18), encoded by MGST1 or GSTO2 or GSTP1 or MGST2 or GSTT2 or GSTZ1 or GSTT2B or GSTM1 or GSTM5 or GSTM3 or MGST3 or GSTO1 or HPGDS or GSTM4 or GSTA4 or GSTA3 or GSTA5 or GSTK1 or GSTM2 or GSTA1 or GSTA2. PMID 12119004, 9380738, 9380738, 12119004, 9380738, 12119004, 9380738, 12119004.
- 17beta-estradiol-2,3-quinone + GSH <=> 2-hydroxy-17beta-estradiol-4-S-glutathione in the cytosol. MAR02106 (EC 2.5.1.18), encoded by MGST1 or GSTO2 or GSTP1 or MGST2 or GSTT2 or GSTZ1 or GSTT2B or GSTM1 or GSTM5 or GSTM3 or MGST3 or GSTO1 or HPGDS or GSTM4 or GSTA4 or GSTA3 or GSTA5 or GSTK1 or GSTM2 or GSTA1 or GSTA2. PMID 9705753.
- 17beta-estradiol-2,3-quinone + GSH <=> 2-hydroxy-17beta-estradiol-1-S-glutathione in the cytosol. MAR02110 (EC 2.5.1.18), encoded by MGST1 or GSTO2 or GSTP1 or MGST2 or GSTT2 or GSTZ1 or GSTT2B or GSTM1 or GSTM5 or GSTM3 or MGST3 or GSTO1 or HPGDS or GSTM4 or GSTA4 or GSTA3 or GSTA5 or GSTK1 or GSTM2 or GSTA1 or GSTA2. PMID 9380738.
- estrone + H+ + NADPH + O2 => 16alpha-hydroxyestrone + H2O + NADP+ in the cytosol. MAR02053 (EC 1.14.14.1), encoded by CYP3A43 or CYP2D6 or CYP3A5 or CYP2C18 or CYP2E1 or CYP2J2 or CYP19A1 or CYP1B1 or CYP2C9 or CYP2C8 or CYP1A1 or CYP1A2 or CYP4B1 or CYP2U1 or CYP3A4 or CYP3A7 or CYP2C19 or CYP2S1 or CYP4F11 or CYP4Z1 or CYP4F12 or CYP4X1 or CYP4F8 or CYP2B6 or CYP2F1 or CYP2A13 or CYP2A7 or CYP2A6. PMID 12038704, 10337002. Closed in the default model.
- estrone + H+ + NADPH + O2 => 2-hydroxyestrone + H2O + NADP+ in the cytosol. MAR02055 (EC 1.14.13.67), encoded by CYP3A4. PMID 9380738, 1449532, 9380738, 1449532, 9380738, 1449532, 9380738, 1449532.
- 2-hydroxyestrone + SAM <=> 2-methoxyestrone + H+ + SAH in the cytosol. MAR02058 (EC 2.1.1.6), encoded by COMT or LRRC51 or TOMT. PMID 11559542, 9380738, 11559542, 9380738, 9380738, 11559542, 11559542, 9380738.
- 2-hydroxy-3-methoxyestrone + H+ + SAH <=> 2-hydroxyestrone + SAM in the cytosol. MAR02060 (EC 2.1.1.6), encoded by COMT or LRRC51 or TOMT. PMID 9380738, 9380738, 11559542, 11559542, 9380738, 9380738, 11559542, 11559542.
- 2-hydroxyestrone + H+ + H2O2 <=> estrone-2,3-semiquinone + 2 H2O in the cytosol. MAR02061 (EC 1.11.1.7, 1.11.1.8, 1.11.2.2), encoded by MPO or TPO or PRDX6 or EPX or LPO.
- estrone-2,3-semiquinone + O2 => estrone-2,3-quinone + H+ + O2- in the cytosol. MAR02064, no gene assigned. PMID 9380738, 9380738, 9380738.
- estradiol-17beta + H+ + NADPH + O2 => 2-hydroxyestradiol-17beta + H2O + NADP+ in the endoplasmic reticulum. MAR02043 (EC 1.14.14.1), encoded by CYP3A43 or CYP2D6 or CYP3A5 or CYP2C18 or CYP2E1 or CYP2J2 or CYP19A1 or CYP1B1 or CYP2C9 or CYP2C8 or CYP1A1 or CYP1A2 or CYP4B1 or CYP2U1 or CYP3A4 or CYP3A7 or CYP2C19 or CYP2S1 or CYP4F11 or CYP4Z1 or CYP4F12 or CYP4X1 or CYP4F8 or CYP2B6 or CYP2F1 or CYP2A13 or CYP2A7 or CYP2A6. PMID 9380738.
- estradiol-17beta + H+ + NADPH + O2 => 4-hydroxy-17beta-estradiol + H2O + NADP+ in the endoplasmic reticulum. MAR02047 (EC 1.14.13.67), encoded by CYP3A4. PMID 1449532, 9380738, 9380738, 1449532, 1449532, 9380738, 9380738, 1449532. Closed in the default model.
- estrone + H+ + NADPH + O2 => 4-hydroxyestrone + H2O + NADP+ in the endoplasmic reticulum. MAR02051 (EC 1.14.13.67), encoded by CYP3A4. PMID 9380738, 1449532, 9380738, 9380738, 9380738, 1449532, 1449532, 1449532.
- 4-hydroxyestrone + H+ + H2O2 <=> estrone-3,4-semiquinone + 2 H2O in the endoplasmic reticulum. MAR02078 (EC 1.11.1.7, 1.11.1.8, 1.11.2.2), encoded by MPO or TPO or PRDX6 or EPX or LPO.
- estrone + H+ + NADPH + O2 => 16alpha-hydroxyestrone + H2O + NADP+ in the endoplasmic reticulum. MAR02054 (EC 1.14.14.1), encoded by CYP3A43 or CYP2D6 or CYP3A5 or CYP2C18 or CYP2E1 or CYP2J2 or CYP19A1 or CYP1B1 or CYP2C9 or CYP2C8 or CYP1A1 or CYP1A2 or CYP4B1 or CYP2U1 or CYP3A4 or CYP3A7 or CYP2C19 or CYP2S1 or CYP4F11 or CYP4Z1 or CYP4F12 or CYP4X1 or CYP4F8 or CYP2B6 or CYP2F1 or CYP2A13 or CYP2A7 or CYP2A6. PMID 12038704, 10337002.
- estrone + H+ + NADPH + O2 => 2-hydroxyestrone + H2O + NADP+ in the endoplasmic reticulum. MAR02057 (EC 1.14.13.67), encoded by CYP3A4. PMID 9380738, 1449532, 9380738, 1449532, 9380738, 1449532, 9380738, 1449532.
- 2-hydroxyestrone + SAM <=> 2-methoxyestrone + H+ + SAH in the endoplasmic reticulum. MAR02059 (EC 2.1.1.6), encoded by COMT or LRRC51 or TOMT. PMID 11559542, 9380738, 11559542, 9380738, 9380738, 11559542, 11559542, 9380738.
- 2-hydroxyestrone + H+ + H2O2 <=> estrone-2,3-semiquinone + 2 H2O in the endoplasmic reticulum. MAR02063 (EC 1.11.1.7, 1.11.1.8, 1.11.2.2), encoded by MPO or TPO or PRDX6 or EPX or LPO.
- 2-hydroxyestrone-1-S-glutathione <=> estrone-2,3-quinone + GSH in the mitochondria. MAR02069 (EC 2.5.1.18), encoded by MGST1 or GSTO2 or GSTP1 or MGST2 or GSTT2 or GSTZ1 or GSTT2B or GSTM1 or GSTM5 or GSTM3 or MGST3 or GSTO1 or HPGDS or GSTM4 or GSTA4 or GSTA3 or GSTA5 or GSTK1 or GSTM2 or GSTA1 or GSTA2. PMID 9380738, 12119004, 12119004, 12119004, 12119004, 9380738, 9380738, 9380738.
- 2-hydroxyestrone-4-S-glutathione <=> estrone-2,3-quinone + GSH in the mitochondria. MAR02073 (EC 2.5.1.18), encoded by MGST1 or GSTO2 or GSTP1 or MGST2 or GSTT2 or GSTZ1 or GSTT2B or GSTM1 or GSTM5 or GSTM3 or MGST3 or GSTO1 or HPGDS or GSTM4 or GSTA4 or GSTA3 or GSTA5 or GSTK1 or GSTM2 or GSTA1 or GSTA2. PMID 9380738.
- 4-hydroxyestrone-2-S-glutathione <=> estrone-3,4-quinone + GSH in the mitochondria. MAR02084 (EC 2.5.1.18), encoded by MGST1 or GSTO2 or GSTP1 or MGST2 or GSTT2 or GSTZ1 or GSTT2B or GSTM1 or GSTM5 or GSTM3 or MGST3 or GSTO1 or HPGDS or GSTM4 or GSTA4 or GSTA3 or GSTA5 or GSTK1 or GSTM2 or GSTA1 or GSTA2. PMID 9380738, 12119004, 12119004, 12119004, 9380738, 12119004, 9380738, 9380738.
- 17beta-estradiol-3,4-quinone + GSH <=> 4-hydroxy-17beta-estradiol-2-S-glutathione in the mitochondria. MAR02096 (EC 2.5.1.18), encoded by MGST1 or GSTO2 or GSTP1 or MGST2 or GSTT2 or GSTZ1 or GSTT2B or GSTM1 or GSTM5 or GSTM3 or MGST3 or GSTO1 or HPGDS or GSTM4 or GSTA4 or GSTA3 or GSTA5 or GSTK1 or GSTM2 or GSTA1 or GSTA2. PMID 12119004, 9380738, 9380738, 12119004, 9380738, 12119004, 9380738, 12119004.
- 17beta-estradiol-2,3-quinone + GSH <=> 2-hydroxy-17beta-estradiol-4-S-glutathione in the mitochondria. MAR02107 (EC 2.5.1.18), encoded by MGST1 or GSTO2 or GSTP1 or MGST2 or GSTT2 or GSTZ1 or GSTT2B or GSTM1 or GSTM5 or GSTM3 or MGST3 or GSTO1 or HPGDS or GSTM4 or GSTA4 or GSTA3 or GSTA5 or GSTK1 or GSTM2 or GSTA1 or GSTA2. PMID 9705753.
- 17beta-estradiol-2,3-quinone + GSH <=> 2-hydroxy-17beta-estradiol-1-S-glutathione in the mitochondria. MAR02111 (EC 2.5.1.18), encoded by MGST1 or GSTO2 or GSTP1 or MGST2 or GSTT2 or GSTZ1 or GSTT2B or GSTM1 or GSTM5 or GSTM3 or MGST3 or GSTO1 or HPGDS or GSTM4 or GSTA4 or GSTA3 or GSTA5 or GSTK1 or GSTM2 or GSTA1 or GSTA2. PMID 9380738.
- 2-hydroxyestrone-1-S-glutathione <=> estrone-2,3-quinone + GSH in the endoplasmic reticulum. MAR02070 (EC 2.5.1.18), encoded by MGST1 or GSTO2 or GSTP1 or MGST2 or GSTT2 or GSTZ1 or GSTT2B or GSTM1 or GSTM5 or GSTM3 or MGST3 or GSTO1 or HPGDS or GSTM4 or GSTA4 or GSTA3 or GSTA5 or GSTK1 or GSTM2 or GSTA1 or GSTA2. PMID 9380738, 12119004, 12119004, 12119004, 12119004, 9380738, 9380738, 9380738.
- 2-hydroxyestrone-4-S-glutathione <=> estrone-2,3-quinone + GSH in the endoplasmic reticulum. MAR02074 (EC 2.5.1.18), encoded by MGST1 or GSTO2 or GSTP1 or MGST2 or GSTT2 or GSTZ1 or GSTT2B or GSTM1 or GSTM5 or GSTM3 or MGST3 or GSTO1 or HPGDS or GSTM4 or GSTA4 or GSTA3 or GSTA5 or GSTK1 or GSTM2 or GSTA1 or GSTA2. PMID 9380738.
- 4-hydroxyestrone-2-S-glutathione <=> estrone-3,4-quinone + GSH in the endoplasmic reticulum. MAR02085 (EC 2.5.1.18), encoded by MGST1 or GSTO2 or GSTP1 or MGST2 or GSTT2 or GSTZ1 or GSTT2B or GSTM1 or GSTM5 or GSTM3 or MGST3 or GSTO1 or HPGDS or GSTM4 or GSTA4 or GSTA3 or GSTA5 or GSTK1 or GSTM2 or GSTA1 or GSTA2. PMID 9380738, 12119004, 12119004, 12119004, 9380738, 12119004, 9380738, 9380738.
- 17beta-estradiol-3,4-quinone + GSH <=> 4-hydroxy-17beta-estradiol-2-S-glutathione in the endoplasmic reticulum. MAR02097 (EC 2.5.1.18), encoded by MGST1 or GSTO2 or GSTP1 or MGST2 or GSTT2 or GSTZ1 or GSTT2B or GSTM1 or GSTM5 or GSTM3 or MGST3 or GSTO1 or HPGDS or GSTM4 or GSTA4 or GSTA3 or GSTA5 or GSTK1 or GSTM2 or GSTA1 or GSTA2. PMID 12119004, 9380738, 9380738, 12119004, 9380738, 12119004, 9380738, 12119004.
- 17beta-estradiol-2,3-quinone + GSH <=> 2-hydroxy-17beta-estradiol-4-S-glutathione in the endoplasmic reticulum. MAR02108 (EC 2.5.1.18), encoded by MGST1 or GSTO2 or GSTP1 or MGST2 or GSTT2 or GSTZ1 or GSTT2B or GSTM1 or GSTM5 or GSTM3 or MGST3 or GSTO1 or HPGDS or GSTM4 or GSTA4 or GSTA3 or GSTA5 or GSTK1 or GSTM2 or GSTA1 or GSTA2. PMID 9705753.
- 17beta-estradiol-2,3-quinone + GSH <=> 2-hydroxy-17beta-estradiol-1-S-glutathione in the endoplasmic reticulum. MAR02112 (EC 2.5.1.18), encoded by MGST1 or GSTO2 or GSTP1 or MGST2 or GSTT2 or GSTZ1 or GSTT2B or GSTM1 or GSTM5 or GSTM3 or MGST3 or GSTO1 or HPGDS or GSTM4 or GSTA4 or GSTA3 or GSTA5 or GSTK1 or GSTM2 or GSTA1 or GSTA2. PMID 9380738.
- 2-hydroxyestrone-1-S-glutathione <=> estrone-2,3-quinone + GSH in the peroxisome. MAR02071 (EC 2.5.1.18), encoded by MGST1 or GSTO2 or GSTP1 or MGST2 or GSTT2 or GSTZ1 or GSTT2B or GSTM1 or GSTM5 or GSTM3 or MGST3 or GSTO1 or HPGDS or GSTM4 or GSTA4 or GSTA3 or GSTA5 or GSTK1 or GSTM2 or GSTA1 or GSTA2. PMID 9380738, 12119004, 12119004, 12119004, 12119004, 9380738, 9380738, 9380738.
- 2-hydroxyestrone-4-S-glutathione <=> estrone-2,3-quinone + GSH in the peroxisome. MAR02075 (EC 2.5.1.18), encoded by MGST1 or GSTO2 or GSTP1 or MGST2 or GSTT2 or GSTZ1 or GSTT2B or GSTM1 or GSTM5 or GSTM3 or MGST3 or GSTO1 or HPGDS or GSTM4 or GSTA4 or GSTA3 or GSTA5 or GSTK1 or GSTM2 or GSTA1 or GSTA2. PMID 9380738.
- 4-hydroxyestrone-2-S-glutathione <=> estrone-3,4-quinone + GSH in the peroxisome. MAR02086 (EC 2.5.1.18), encoded by MGST1 or GSTO2 or GSTP1 or MGST2 or GSTT2 or GSTZ1 or GSTT2B or GSTM1 or GSTM5 or GSTM3 or MGST3 or GSTO1 or HPGDS or GSTM4 or GSTA4 or GSTA3 or GSTA5 or GSTK1 or GSTM2 or GSTA1 or GSTA2. PMID 9380738, 12119004, 12119004, 12119004, 9380738, 12119004, 9380738, 9380738.
- 17beta-estradiol-3,4-quinone + GSH <=> 4-hydroxy-17beta-estradiol-2-S-glutathione in the peroxisome. MAR02098 (EC 2.5.1.18), encoded by MGST1 or GSTO2 or GSTP1 or MGST2 or GSTT2 or GSTZ1 or GSTT2B or GSTM1 or GSTM5 or GSTM3 or MGST3 or GSTO1 or HPGDS or GSTM4 or GSTA4 or GSTA3 or GSTA5 or GSTK1 or GSTM2 or GSTA1 or GSTA2. PMID 12119004, 9380738, 9380738, 12119004, 9380738, 12119004, 9380738, 12119004.
- 17beta-estradiol-2,3-quinone + GSH <=> 2-hydroxy-17beta-estradiol-4-S-glutathione in the peroxisome. MAR02109 (EC 2.5.1.18), encoded by MGST1 or GSTO2 or GSTP1 or MGST2 or GSTT2 or GSTZ1 or GSTT2B or GSTM1 or GSTM5 or GSTM3 or MGST3 or GSTO1 or HPGDS or GSTM4 or GSTA4 or GSTA3 or GSTA5 or GSTK1 or GSTM2 or GSTA1 or GSTA2. PMID 9705753.
- 17beta-estradiol-2,3-quinone + GSH <=> 2-hydroxy-17beta-estradiol-1-S-glutathione in the peroxisome. MAR02113 (EC 2.5.1.18), encoded by MGST1 or GSTO2 or GSTP1 or MGST2 or GSTT2 or GSTZ1 or GSTT2B or GSTM1 or GSTM5 or GSTM3 or MGST3 or GSTO1 or HPGDS or GSTM4 or GSTA4 or GSTA3 or GSTA5 or GSTK1 or GSTM2 or GSTA1 or GSTA2. PMID 9380738.
- 17beta-estradiol-3,4-semiquinone + 2 H2O <=> 4-hydroxy-17beta-estradiol + H2O2 in the lysosome. MAR02089 (EC 1.11.1.7, 1.11.1.8, 1.11.2.2), encoded by MPO or TPO or PRDX6 or EPX or LPO.
- 17beta-estradiol-3,4-semiquinone + O2 => 17beta-estradiol-3,4-quinone + O2- in the cytosol. MAR02091, no gene assigned. PMID 9380738, 9380738, 9380738.
- 17beta-estradiol-2,3-semiquinone + 2 H2O <=> 2-hydroxyestradiol-17beta + H+ + H2O2 in the lysosome. MAR02100 (EC 1.11.1.7, 1.11.1.8, 1.11.2.2), encoded by MPO or TPO or PRDX6 or EPX or LPO.
- 17beta-estradiol-2,3-semiquinone + O2 => 17beta-estradiol-2,3-quinone + H+ + O2- in the cytosol. MAR02102, no gene assigned. PMID 9380738, 9380738, 9380738.

Subsystem: Estrogen metabolism